AGORA2 Staphylococcus epidermidis NIH08001: Citric acid cycle
Organism: Staphylococcus epidermidis NIH08001
22 reactions and 29 genes.

- Citrate <=> cis-Aconitate + H2O in the cytosol. aconitase (half-reaction A, Citrate hydro-lyase) (EC 4.2.1.3), encoded by unknown gene and (HMPREF1390_RS09475 or WP_002456207.1).
- cis-Aconitate + H2O <=> Isocitrate in the cytosol. aconitase (half-reaction B, Isocitrate hydro-lyase) (EC 4.2.1.3), encoded by (WP_002456207.1 or HMPREF1390_RS09475) and unknown gene.
- Isocitrate + NAD+ => 2-Oxoglutarate + CO2 + NADH in the cytosol. isocitrate dehydrogenase NAD irreversible, no gene assigned.
- CO2 + Reduced ferredoxin + Succinyl-CoA <=> 2-Oxoglutarate + CoA + Oxidized ferredoxin + H+ in the cytosol. 2-oxoglutarate synthase (rev) (EC 1.2.7.3), encoded by 1155135.3.520_14.peg.
- 2-Oxoglutarate + H+ + Thiamine diphosphate => 3-Carboxy-1-hydroxypropyl-ThPP + CO2 in the cytosol. 2-oxoglutarate dehydrogenase (EC 1.2.4.2), encoded by 1155135.3.393_11.peg or 1155135.3.394_12.peg.
- 3-Carboxy-1-hydroxypropyl-ThPP + lipoamide <=> S-Succinyldihydrolipoamide + Thiamine diphosphate in the cytosol. 3-Carboxy-1-hydroxypropyl-ThPP:lipoamide (EC 1.2.4.2), encoded by 1155135.3.393_11.peg or 1155135.3.394_12.peg.
- Isocitrate + NADP+ => 2-Oxoglutarate + CO2 + NADPH in the cytosol. Isocitrate Dehydrogenase (NADP) (EC 1.1.1.42), encoded by 1155135.3.129_7.peg.
- Citrate + CoA + H+ <=> Acetyl-CoA + H2O + Oxaloacetate in the cytosol. Oxaloacetate synthase, reversible (EC 2.3.3.1, 2.3.3.3, 4.1.3.7), encoded by 1155135.3.128.peg.
- L-malate + NAD+ <=> H+ + NADH + Oxaloacetate in the cytosol. Malate Dehydrogenase (EC 1.1.1.299, 1.1.1.37), encoded by 1155135.3.1007_38.peg.
- ITP(3-) + Oxaloacetate => CO2 + IDP(3-) + Phosphoenolpyruvate in the cytosol. ITP oxaloacetate carboxy lyase adding ITP phosphoenolpyruvate forming, irreversible, encoded by WP_002469375.1 or HMPREF1390_RS08795.
- ATP + Oxaloacetate => ADP + CO2 + Phosphoenolpyruvate in the cytosol. phosphoenolpyruvate carboxykinase (EC 4.1.1.49), encoded by 1155135.3.45_20.peg.
- FADH2 + Ubiquinone-8 <=> FAD + Ubiquinol-8 in the cytosol. succinate dehyrdogenase (EC 1.3.99.1), encoded by (HMPREF1390_RS08565 and (sdhA or HMPREF1390_RS08560)) or HMPREF1390_RS08555.
- Fumarate + Ubiquinol-8 => Ubiquinone-8 + Succinate in the cytosol. fumarate reductase (EC 1.3.99.1), no gene assigned.
- FAD + Succinate => FADH2 + Fumarate in the cytosol. succinate dehydrogenase, encoded by HMPREF1390_RS08565 and (sdhA or HMPREF1390_RS08560) and HMPREF1390_RS08555.
- Fumarate + H2O <=> L-malate in the cytosol. Fumarase (EC 4.2.1.2), encoded by 1155135.3.11_36.peg.
- FAD + L-malate => FADH2 + Oxaloacetate in the cytosol. (S)-Malate:FAD oxidoreductase, irreversible, encoded by HMPREF1390_RS04230 or HMPREF1390_RS02610 or WP_002456641.1 or HMPREF1390_RS04690 or HMPREF1390_RS03580 or lqo.
- L-malate + Ubiquinone-8 => Oxaloacetate + Ubiquinol-8 in the cytosol. Malate dehydrogenase (ubiquinone 8 as acceptor) (EC 1.1.5.4), encoded by 1155135.3.1692_40.peg or 1155135.3.1895_40.peg.
- L-malate + Menaquinone 8 => Menaquinol 8 + Oxaloacetate in the cytosol. Malate dehydrogenase (menaquinone 8 as acceptor) (EC 1.1.5.4), encoded by 1155135.3.1692_40.peg or 1155135.3.1895_40.peg.
- Ubiquinone-8 + Succinate => Fumarate + Ubiquinol-8 in the cytosol. succinate dehydrogenase (irreversible) (EC 1.3.5.2), encoded by 1155135.3.643_28.peg or 1155135.3.644_27.peg or 1155135.3.645_32.peg.
- Menaquinone 8 + Succinate => Fumarate + Menaquinol 8 in the cytosol. succinate dehydrogenase (irreversible) (menaquinone8), encoded by 1155135.3.643_28.peg or 1155135.3.644_27.peg or 1155135.3.645_32.peg.
- ATP + CoA + Succinate <=> ADP + phosphate + Succinyl-CoA in the cytosol. succinyl-CoA synthetase (ADP-forming) (EC 6.2.1.5), encoded by 1155135.3.561_20.peg or 1155135.3.562_21.peg.
- dihydrolipoamide + Succinyl-CoA => S-Succinyldihydrolipoamide + CoA in the cytosol. succinyl-CoA:enzyme N6-(dihydrolipoyl)lysine S-succinyltransferase, irreversible, encoded by 1155135.3.393_11.peg or 1155135.3.394_12.peg.

Genes: 1155135.3.393_11.peg, 1155135.3.394_12.peg, HMPREF1390_RS09475, WP_002456207.1, 1155135.3.11_36.peg, 1155135.3.129_7.peg, HMPREF1390_RS04230, HMPREF1390_RS02610, WP_002456641.1, HMPREF1390_RS04690, HMPREF1390_RS03580, lqo, 1155135.3.1007_38.peg, 1155135.3.1692_40.peg, 1155135.3.1895_40.peg, WP_002469375.1, HMPREF1390_RS08795, 1155135.3.128.peg, 1155135.3.520_14.peg, 1155135.3.45_20.peg, HMPREF1390_RS08565, sdhA, HMPREF1390_RS08560, HMPREF1390_RS08555, 1155135.3.643_28.peg, 1155135.3.644_27.peg, 1155135.3.645_32.peg, 1155135.3.561_20.peg, 1155135.3.562_21.peg